One subsystem of Generated from BioCyc Pathway/Genome Database (Guilouf/Stage_IRISA), a genome-scale metabolic model of Bacillus subtilis subsp. subtilis str. 168: 4 reactions and 4 genes.

1. dTTP:alpha-D-glucose-1-phosphate thymidylyltransferase, EC 2.7.7.24
   H+ + alpha-D-glucopyranose 1-phosphate + dTTP → dTDP-alpha-D-glucose + diphosphate  (CCO-CYTOSOL)
   Genes: spsI

2. dTDPglucose 4,6-hydro-lyase, EC 4.2.1.46
   dTDP-alpha-D-glucose → H2O + dTDP-4-dehydro-6-deoxy-alpha-D-glucopyranose  (CCO-CYTOSOL)
   Genes: spsJ

3. dTDP-4-dehydro-6-deoxy-D-glucose 3,5-epimerase, EC 5.1.3.13
   dTDP-4-dehydro-6-deoxy-alpha-D-glucopyranose → dTDP-4-dehydro-beta-L-rhamnose  (CCO-CYTOSOL)
   Genes: spsL

4. dTDP-6-deoxy-L-mannose:NADP+ 4-oxidoreductase, EC 1.1.1.133
   H+ + NADPH + dTDP-4-dehydro-beta-L-rhamnose → NADP+ + dTDP-beta-L-rhamnose  (CCO-CYTOSOL)
   Genes: spsK

Subsystem: dTDP-L-rhamnose biosynthesis